# De Novo Triacylglycerol Biosynthesis TG(22:5(4Z,7Z,10Z,13Z,16Z)/22:2(13Z,16Z)/22:6(4Z,7Z,10Z,13Z,16Z,19Z)) (SMP0025568, PW026443)

Organism: Homo sapiens
Category: Metabolic

## Steps
1. NADH + Dihydroxyacetone phosphate + Hydrogen Ion => NAD + Glycerol 3-phosphate; catalysed by Glycerol-3-phosphate dehydrogenase [NAD(+)], cytoplasmic (GPD1)
2. Osbondoyl-CoA + Glycerol 3-phosphate => Coenzyme A + LPA(22:5(4Z,7Z,10Z,13Z,16Z)/0:0); catalysed by Glycerol-3-phosphate acyltransferase 1, mitochondrial (GPAM)
3. LPA(22:5(4Z,7Z,10Z,13Z,16Z)/0:0) + Docosadienoyl-CoA => Coenzyme A + PA(22:5(4Z,7Z,10Z,13Z,16Z)/22:2(13Z,16Z)); catalysed by 1-acyl-sn-glycerol-3-phosphate acyltransferase alpha (AGPAT1)
4. Water + PA(22:5(4Z,7Z,10Z,13Z,16Z)/22:2(13Z,16Z)) => DG(22:5(4Z,7Z,10Z,13Z,16Z)/22:2(13Z,16Z)/0:0) + Phosphate; catalysed by Phosphatidate phosphatase LPIN1 (LPIN1)
5. Docosahexaenoyl-CoA + DG(22:5(4Z,7Z,10Z,13Z,16Z)/22:2(13Z,16Z)/0:0) => Coenzyme A + TG(22:5(4Z,7Z,10Z,13Z,16Z)/22:2(13Z,16Z)/22:6(4Z,7Z,10Z,13Z,16Z,19Z)); catalysed by Diacylglycerol O-acyltransferase 1 (DGAT1)

## Linked pathways
Glycolysis via Dihydroxyacetone phosphate

## Proteins
Glycerol-3-phosphate acyltransferase 1, mitochondrial (GPAM, Q9HCL2); Glycerol-3-phosphate dehydrogenase [NAD(+)], cytoplasmic (GPD1, P21695); 1-acyl-sn-glycerol-3-phosphate acyltransferase alpha (AGPAT1, Q99943); Diacylglycerol O-acyltransferase 1 (DGAT1, O75907); Phosphatidate phosphatase LPIN1 (LPIN1, Q14693)

## Metabolites
Coenzyme A; DG(22:5(4Z,7Z,10Z,13Z,16Z)/22:2(13Z,16Z)/0:0); Dihydroxyacetone phosphate; Docosadienoyl-CoA; Docosahexaenoyl-CoA; Glycerol 3-phosphate; Hydrogen Ion; LPA(22:5(4Z,7Z,10Z,13Z,16Z)/0:0); NAD; NADH; Osbondoyl-CoA; PA(22:5(4Z,7Z,10Z,13Z,16Z)/22:2(13Z,16Z)); Phosphate; TG(22:5(4Z,7Z,10Z,13Z,16Z)/22:2(13Z,16Z)/22:6(4Z,7Z,10Z,13Z,16Z,19Z)); Water

## Description
A triglyceride (TG, triacylglycerol, TAG, or triacylglyceride) is an ester derived from glycerol and three fatty acids. Triglycerides are the main constituents of body fat in humans and other animals, as well as vegetable fat. They are also present in the blood to enable the bidirectional transference of adipose fat and blood glucose from the liver, and are a major component of human skin oils. (Wikipedia) De novo biosynthesis of triglycerides is also known as the phosphatidic acid pathway, and it is mainly associated with the liver and adipose tissue. All membrane-localized enzymes are coloured dark green in the image. First, dihydroxyacetone phosphate (or glycerone phosphate) from glycolysis is used by the cytosolic enzyme glycerol-3-phosphate dehydrogenase [NAD(+)] to synthesize sn-glycerol 3-phosphate. Second, the mitochondrial outer membrane enzyme glycerol-3-phosphate acyltransferase esterifies an acyl-group to the sn-1 position of sn-glycerol 3-phosphate to form 1-acyl-sn-glycerol 3-phosphate (lysophosphatidic acid or LPA). The next three steps are localized to the endoplasmic reticulum membrane. The enzyme 1-acyl-sn-glycerol-3-phosphate acyltransferase converts LPA into phosphatidic acid (1,2-diacyl-sn-glycerol 3-phosphate) by esterifying an acyl-group to the sn-2 position of the glycerol backbone. Next, magnesium-dependent phosphatidate phosphatase catalyzes the conversion of phosphatidic acid into diacylglycerol. Last, the enzyme diacylglycerol O-acyltransferase synthesizes triacylglycerol from diacylglycerol and a fatty acyl-CoA.

## References
PMID 18238778, PMID 21873652, PMID 16214399, PMID 8944226, PMID 24549054, PMID 7772607, PMID 14702039, PMID 17974005